ROS detoxification in Helicobacter pylori NQ4053
Subsystem of AGORA2 Helicobacter pylori NQ4053, a genome-scale metabolic model of Helicobacter pylori NQ4053, version 2.01. It holds 3 reactions and 7 genes.
Reactions are grouped by the subsystem they have in other AGORA2 strains.

1. Superoxide Dismutase, EC 1.15.1.1
   2 proton + 2 superoxide → Hydrogen peroxide + O2  (cytoplasm)
   Genes: AYS37_RS05340

2. hydrogen peroxide reductase (thioredoxin), EC 1.11.1.7
   Hydrogen peroxide + Reduced thioredoxin → 2 Water + Oxidized thioredoxin  (cytoplasm)
   Genes: AYS37_RS03690 or AYS37_RS07470

3. Hydrogen-Peroxide:Hydrogen-Peroxide Oxidoreductase Ec:1.11.1.6
   2 Hydrogen peroxide → 2 Water + O2  (cytoplasm)
   Genes: AYS37_RS02140 or WP_000247350.1 or AYS37_RS03930 or WP_000724189.1 or WP_000247350.1 or AYS37_RS02140 or WP_000724189.1 or AYS37_RS03930

Genes: AYS37_RS05340, AYS37_RS03690, AYS37_RS07470, AYS37_RS02140, WP_000247350.1, AYS37_RS03930, WP_000724189.1